1262942.0 (lanl/friendlyNets): Starch and sucrose metabolism
Organism: Roseburia sp. CAG:182
10 reactions and 11 genes.
The model file names no subsystems; reactions are grouped by the subsystem or pathway that their identifiers have in BiGG, VMH, KEGG or MetaCyc, so a group may be only a fragment of its pathway.

reaction | equation | compartment | EC | gene rule | PMID
maltose glucohydrolase | Maltose + H2O → 2 D-Glucose | cytosol | 3.2.1.20 | CDF42134.1 | -
Amylomaltase (maltotetraose) | Maltose + Maltotetraose ⇌ D-Glucose + Maltopentaose | cytosol | 2.4.1.25, 2.4.1.8, 3.2.1.20 | CDF43320.1 | -
Maltose:phosphate 1-beta-D-glucosyltransferase | Phosphate + Maltose ⇌ beta-D-Glucose 1-phosphate + D-Glucose | cytosol | 2.4.1.8 | CDF43116.1 or CDF41605.1 | -
Amylomaltase (maltopentaose) | Maltose + Maltopentaose ⇌ Maltohexaose + D-Glucose | cytosol | 2.4.1.25, 2.4.1.8, 3.2.1.20 | CDF43320.1 | -
Amylomaltase (maltotriose) | Maltose + Amylotriose ⇌ D-Glucose + Maltotetraose | cytosol | 2.4.1.25, 2.4.1.8, 3.2.1.20 | CDF43320.1 | -
cellobiose:phosphate alpha-D-glucosyltransferase | Phosphate + CELB ⇌ D-Glucose + Glucose-1-phosphate | cytosol | 2.4.1.20 | CDF42313.1 or CDF42310.1 | -
ATP:alpha-D-glucose-1-phosphate adenylyltransferase | ATP + Glucose-1-phosphate → ADPglucose + PPi | cytosol | 2.7.7.27 | CDF42123.1 or CDF42122.1 | -
CTP:alpha-D-glucose-1-phosphate cytidylyltransferase | CTP + Glucose-1-phosphate → PPi + CDP-glucose | cytosol | 2.7.7.33 | CDF43411.1 | -
beta-D-Glucose 1-phosphate 1,6-phosphomutase | beta-D-Glucose 1-phosphate ⇌ beta-D-Glucose 6-phosphate | cytosol | 5.4.2.6 | CDF43023.1 | -
cellobiose glucohydrolase | CELB + H2O → 2 D-Glucose | cytosol | 3.2.1.21, 3.2.1.74 | CDF42884.1 | -